Oxidative Phosphorylation in an organism or community that the file does not name
Subsystem of carveme_model (segrelab/GEM-hot1a3), a genome-scale metabolic model of an organism or community that the file does not name. It holds 12 reactions and 18 genes.
The model file names no subsystems; reactions are grouped by the subsystem or pathway that their identifiers have in BiGG, VMH, KEGG or MetaCyc, so a group may be only a fragment of its pathway.

1. ATP synthase (four protons for one ATP) (periplasm) (ATPS4rpp), EC 3.6.3.14
   ADP [cytosol] + 4 H+ [periplasm] + Phosphate [cytosol] <=> ATP [cytosol] + H2O [cytosol] + 3 H+ [cytosol]
   Genes: WP_012520217.1 or WP_014951452.1 or WP_039221268.1 or (WP_012520217.1 and WP_014951452.1 and WP_039221268.1) or (WP_014951451.1 and WP_014951452.1 and WP_039221268.1) or (WP_014951448.1 and WP_014951450.1 and WP_014951452.1 and WP_039221268.1)
   MetaNetX MNXR96136

2. Cytochrome oxidase bd (menaquinol-8: 2 protons) (periplasm) (CYTBD2pp)
   2 H+ [cytosol] + Menaquinol 8 [cytosol] + 0.5 O2 [cytosol] => H2O [cytosol] + 2 H+ [periplasm] + Menaquinone 8 [cytosol]
   Genes: WP_061486755.1 and WP_061486756.1
   MetaNetX MNXR97032

3. Cytochrome oxidase bd (ubiquinol-8: 2 protons) (periplasm) (CYTBDpp)
   2 H+ [cytosol] + 0.5 O2 [cytosol] + Ubiquinol-8 [cytosol] => H2O [cytosol] + 2 H+ [periplasm] + Ubiquinone-8 [cytosol]
   Genes: WP_061486755.1 and WP_061486756.1
   MetaNetX MNXR97031

4. Cytochrome oxidase bo3 (ubiquinol-8: 4 protons) (periplasm) (CYTBO3_4pp)
   4 H+ [cytosol] + 0.5 O2 [cytosol] + Ubiquinol-8 [cytosol] => H2O [cytosol] + 4 H+ [periplasm] + Ubiquinone-8 [cytosol]
   Genes: WP_012520077.1 or WP_061486797.1
   MetaNetX MNXR97036

5. Glycerol-3-phosphate dehydrogenase (ubiquinone-8) (G3PD5)
   Glycerol 3-phosphate + Ubiquinone-8 => Dihydroxyacetone phosphate + Ubiquinol-8  (cytosol)
   Genes: WP_061439048.1
   Rhea 28751, 28752; MetaNetX MNXR99880

6. D-lactate dehydrogenase (LDH_D2)
   D-Lactate + Ubiquinone-8 => Pyruvate + Ubiquinol-8  (cytosol)
   Genes: WP_061486132.1
   Rhea 29079, 29080; MetaNetX MNXR101039

7. NADH dehydrogenase (ubiquinone-8 & 3 protons) (periplasm) (NADH16pp), EC 1.6.5.3
   4 H+ [cytosol] + Nicotinamide adenine dinucleotide - reduced [cytosol] + Ubiquinone-8 [cytosol] => 3 H+ [periplasm] + Nicotinamide adenine dinucleotide [cytosol] + Ubiquinol-8 [cytosol]
   MetaNetX MNXR101864

8. Polyphosphate kinase (PPK)
   ATP + Phosphate => ADP + Diphosphate  (cytosol)
   Genes: WP_014948398.1

9. Polyphosphate kinase (PPK2)
   ATP + Diphosphate => ADP + Inorganic triphosphate  (cytosol)
   Genes: WP_014948398.1

10. Quinol monooxygenase (menaquinol 8) (QMO3)
   Menaquinol 8 + 2 O2 => 2 H+ + Menaquinone 8 + 2 Superoxide anion  (cytosol)
   Rhea 29183, 29184; MetaNetX MNXR103393

11. Succinate dehydrogenase (irreversible) (SUCDi)
   Ubiquinone-8 + Succinate => Fumarate + Ubiquinol-8  (cytosol)
   Genes: WP_014949446.1 or WP_014949447.1 or (WP_014949445.1 and WP_014949446.1)
   Rhea 29187, 29188; MetaNetX MNXR99641

12. Thioredoxin reductase (NADPH) (TRDR), EC 1.6.4.5, 1.8.1.9
   H+ + Nicotinamide adenine dinucleotide phosphate - reduced + Oxidized thioredoxin => Nicotinamide adenine dinucleotide phosphate + Reduced thioredoxin  (cytosol)
   Genes: WP_012517074.1 or WP_014949336.1
   KEGG R02016; MetaNetX MNXR104766